Peptidoglycan biosynthesis in Microcystis aeruginosa PCC 9443
Subsystem of Microcystis_aeruginosa_PCC_9443_net_KBase_model (jackmeersman/ComputationalBiologyResearch), a genome-scale metabolic model of Microcystis aeruginosa PCC 9443. It holds 7 reactions and 5 genes.
The model file names no subsystems; reactions are grouped by the subsystem or pathway that their identifiers have in BiGG, VMH, KEGG or MetaCyc, so a group may be only a fragment of its pathway.

reaction | equation | compartment | EC | gene rule | PMID
UDP N acetylmuramoyl L alanyl D glutamate L lysine gamma ligase ADP forming | ATP + L-Lysine + UDP-N-acetylmuramoyl-L-alanyl-D-glutamate <-> ADP + Phosphate + H+ + UDP-N-acetylmuramoyl-L-alanyl-D-glutamyl-L-lysine | cytosol_0 | 6.3.2.7 | kb|g.24952.CDS.5033 | -
Undecaprenyl-diphosphate phosphohydrolase | H2O + Bactoprenyl diphosphate -> Phosphate + 2 H+ + Undecaprenylphosphate | cytosol_0 | 3.6.1.27 | kb|g.24952.CDS.1179 | -
UDPMurAcoyl L Ala D gamma Glu L Lys D Ala D Ala undecaprenyl phosphate phospho N acetylmuramoyl pentapeptide transferase | Undecaprenylphosphate + UDPMurAc(oyl-L-Ala-D-gamma-Glu-L-Lys-D-Ala-D-Ala) <-> UMP + MurAc(oyl-L-Ala-D-gamma-Glu-L-Lys-D-Ala-D-Ala)-diphospho- undecaprenol | cytosol_0 | 2.7.8.13 | kb|g.24952.CDS.231 | -
UDP N acetylmuramoyl L alanyl gamma D glutamyl meso 2 6 diaminopimeloyl D alanyl D alanine undecaprenyl phosphate phospho N acetylmuramoyl pentapeptide transferase | Undecaprenylphosphate + UDP-N-acetylmuramoyl-L-alanyl-D-glutamyl-6-carboxy-L-lysyl-D-alanyl- D-alanine <-> UMP + Undecaprenyl-diphospho-N-acetylmuramoyl-L-alanyl-D-glutamyl-meso-2-6-diaminopimeloyl-D-alanyl-D-alanine | cytosol_0 | 2.7.8.13 | kb|g.24952.CDS.231 | -
UDP N acetyl D glucosamine undecaprenyl diphospho N acetylmuramoyl L alanyl gamma D glutamyl meso 2 6 diaminopimeloyl D alanyl D alanine 4 beta N acetylglucosaminlytransferase | UDP-N-acetylglucosamine + Undecaprenyl-diphospho-N-acetylmuramoyl-L-alanyl-D-glutamyl-meso-2-6-diaminopimeloyl-D-alanyl-D-alanine <-> UDP + Undecaprenyl-diphospho-N-acetylmuramoyl--N-acetylglucosamine-L-ala-D-glu-meso-2-6-diaminopimeloyl-D-ala-D-ala | cytosol_0 | 2.4.1.227 | kb|g.24952.CDS.989 | -
UDP N acetyl D glucosamine N acetyl alpha D muramyloyl L Ala gamma D Glu L Lys D Ala D Ala diphosphoundecaprenol 4 beta N acetylglucosaminlytransferase | UDP-N-acetylglucosamine + MurAc(oyl-L-Ala-D-gamma-Glu-L-Lys-D-Ala-D-Ala)-diphospho- undecaprenol <-> UDP + Undecaprenyl-diphospho-N-acetylmuramoyl-(N-acetylglucosamine)-L-alanyl-gamma-D-glutamyl-L-lysyl-D-alanyl-D-alanine | cytosol_0 | 2.4.1.227 | kb|g.24952.CDS.989 | -
Undecaprenyl diphospho N acetylmuramoyl N acetylglucosamine L alanyl gamma D glutamyl L lysyl D alanyl D alanine ammonia ligase ADP forming | ATP + NH3 + Undecaprenyl-diphospho-N-acetylmuramoyl-(N-acetylglucosamine)-L-alanyl-gamma-D-glutamyl-L-lysyl-D-alanyl-D-alanine -> ADP + Phosphate + H+ + Undecaprenyl-diphospho-N-acetylmuramoyl-(N-acetylglucosamine)-L-alanyl-D-isoglutaminyl-L-lysyl-D-alanyl-D-alanine | cytosol_0 | 6.3.5.- | kb|g.24952.CDS.2562 | -